148942.549 (emmamglass/PATHGENN): Peptidoglycan biosynthesis
Organism: Streptococcus equi subsp. equi
7 reactions and 8 genes.
The model file names no subsystems; reactions are grouped by the subsystem or pathway that their identifiers have in BiGG, VMH, KEGG or MetaCyc, so a group may be only a fragment of its pathway.
Gene identifiers with a prefix, such as seu:SEQ_1933, appear to be sequence matches in KEGG and can belong to other species.

- Bactoprenyl diphosphate + H2O → Undecaprenylphosphate + Phosphate + 2 H+ in the cytosol. Undecaprenyl-diphosphate phosphohydrolase (EC 3.6.1.27), encoded by seu:SEQ_1933 or seq:SZO_03430.
- UDPMurAc(oyl-L-Ala-D-gamma-Glu-L-Lys-D-Ala-D-Ala) + Undecaprenylphosphate ⇌ MurAc(oyl-L-Ala-D-gamma-Glu-L-Lys-D-Ala-D-Ala)-diphospho- undecaprenol + UMP in the cytosol. Udpmurac(Oyl-L-Ala-D-Gamma-Glu-L-Lys-D-Ala-D-Ala):Undecaprenyl-Phosphate Phospho-N-Acetylmuramoyl-Pentapeptide-Transferase (EC 2.7.8.13), encoded by sezo:SeseC_02125.
- Undecaprenylphosphate + UDP-N-acetylmuramoyl-L-alanyl-D-glutamyl-6-carboxy-L-lysyl-D-alanyl- D-alanine ⇌ Undecaprenyl-diphospho-N-acetylmuramoyl-L-alanyl-D-glutamyl-meso-2-6-diaminopimeloyl-D-alanyl-D-alanine + UMP in the cytosol. Udp-N-Acetylmuramoyl-L-Alanyl-Gamma-D-Glutamyl-Meso-2,6-Diaminopimeloyl-D-Alanyl-D-Alanine:Undecaprenyl-Phosphate Phospho-N-Acetylmuramoyl-Pentapeptide-Transferase (EC 2.7.8.13), encoded by sezo:SeseC_02125.
- Undecaprenyl-diphospho-N-acetylmuramoyl-L-alanyl-D-glutamyl-meso-2-6-diaminopimeloyl-D-alanyl-D-alanine + UDP-N-acetylglucosamine ⇌ Undecaprenyl-diphospho-N-acetylmuramoyl--N-acetylglucosamine-L-ala-D-glu-meso-2-6-diaminopimeloyl-D-ala-D-ala + UDP in the cytosol. Udp-N-Acetyl-D-Glucosamine:Undecaprenyl-Diphospho-N-Acetylmuramoyl-L-Alanyl-Gamma-D-Glutamyl-Meso-2,6-Diaminopimeloyl-D-Alanyl-D-Alanine 4-Beta-N-Acetylglucosaminlytransferase (EC 2.4.1.227), encoded by sez:Sez_0592.
- UDP-N-acetylglucosamine + MurAc(oyl-L-Ala-D-gamma-Glu-L-Lys-D-Ala-D-Ala)-diphospho- undecaprenol ⇌ Undecaprenyl-diphospho-N-acetylmuramoyl-(N-acetylglucosamine)-L-alanyl-gamma-D-glutamyl-L-lysyl-D-alanyl-D-alanine + UDP in the cytosol. Udp-N-Acetyl-D-Glucosamine:N-Acetyl-Alpha-D-Muramyl(Oyl-L-Ala-Gamma-D-Glu-L-Lys-D-Ala-D-Ala)-Diphosphoundecaprenol 4-Beta-N-Acetylglucosaminlytransferase (EC 2.4.1.227), encoded by sez:Sez_0592.
- L-Lysine + UDP-N-acetylmuramoyl-L-alanyl-D-glutamate + ATP → UDP-N-acetylmuramoyl-L-alanyl-D-glutamyl-L-lysine + ADP + Phosphate + H+ in the cytosol. Udp-N-Acetylmuramoyl-L-Alanyl-D-Glutamate:L-Lysine Gamma-Ligase (Adp-Forming) (EC 6.3.2.7), encoded by sez:Sez_1617.
- UDP-N-acetylmuramoyl-L-alanyl-D-glutamyl-L-lysine + ATP + Ala-Ala ⇌ UDP-N-acetylmuramoyl-L-alanyl-D-glutamyl-L-lysyl-D-alanyl-D-alanine + ADP + Phosphate + H+ in the cytosol. Udp-N-Acetylmuramoyl-L-Alanyl-D-Glutamyl-L-Lysine:Alanyl-D-Alanine Ligase (Adp-Forming) (EC 6.3.2.10), encoded by halk:CUU95_12670 or seq:SZO_13540 or slac:SKTS_14590.

Genes: halk:CUU95_12670, seq:SZO_13540, slac:SKTS_14590, seu:SEQ_1933, seq:SZO_03430, sez:Sez_1617, sezo:SeseC_02125, sez:Sez_0592